bin_026 (David-Lee86/min-com-choc): palmitate biosynthesis II (type II fatty acid synthase)
Organism: an organism or community that the file does not name
31 reactions and 13 genes.

reaction | equation | compartment | EC | gene rule | PMID
RXN-9514: acetoacetyl-[acyl-carrier protein] reductase | an acetoacetyl-[acp] + NADPH + H+ -> a (3R)-3-hydroxybutanoyl-[acp] + NADP+ | cytosol | - | (bin_026_contig26_2_205_+) or (bin_026_contig371_5278_6024_-) or (bin_026_contig452_3666_4436_+) | -
4.2.1.58-RXN: (3R)-3-hydroxybutanoyl-[acyl-carrier-protein] hydratase | a (3R)-3-hydroxybutanoyl-[acp] -> H2O + a (2E)-but-2-enoyl-[acp] | cytosol | - | (bin_026_contig375_4640_5077_+) or (bin_026_contig311_9002_9340_-) | -
RXN-9657: crotonyl-[acp] reductase | a (2E)-but-2-enoyl-[acp] + NADH + H+ -> a butanoyl-[acp] + NAD+ | cytosol | - | bin_026_contig307_16525_17313_- | -
RXN-9516: 3-oxo-hexanoyl-[acyl-carrier protein] synthase | a butanoyl-[acp] + a malonyl-[acp] + H+ -> a 3-oxohexanoyl-[acp] + CO2 + a soluble [acyl-carrier protein] | cytosol | - | (bin_026_contig26_1051_1353_+) or (bin_026_contig26_571_957_+) | -
RXN-9518: 3-hydroxyhexanoyl-[acyl-carrier protein] reductase | a 3-oxohexanoyl-[acp] + NADPH + H+ -> a (3R)-3-hydroxyhexanoyl-[acp] + NADP+ | cytosol | - | (bin_026_contig26_2_205_+) or (bin_026_contig371_5278_6024_-) or (bin_026_contig452_3666_4436_+) | -
RXN-9520: (3R)-3-Hydroxybutanoyl-[acyl-carrier-protein] hydro-lyase | a (3R)-3-hydroxyhexanoyl-[acp] -> a (2E)-hex-2-enoyl-[acp] + H2O | cytosol | - | (bin_026_contig375_4640_5077_+) or (bin_026_contig311_9002_9340_-) | -
RXN-9658: trans hex-2-enoyl-[acp]-reductase | a (2E)-hex-2-enoyl-[acp] + NADH + H+ -> a hexanoyl-[acp] + NAD+ | cytosol | - | bin_026_contig307_16525_17313_- | -
RXN-9523: 3-oxo-octanoyl-[acyl-carrier protein] synthase | a hexanoyl-[acp] + a malonyl-[acp] + H+ -> a 3-oxooctanoyl-[acp] + CO2 + a soluble [acyl-carrier protein] | cytosol | - | (bin_026_contig26_1051_1353_+) or (bin_026_contig26_571_957_+) | -
RXN-9524: 3-oxo-octanoyl-[acyl-carrier protein] reductase | a 3-oxooctanoyl-[acp] + NADPH + H+ -> a (3R)-3-hydroxyoctanoyl-[acp] + NADP+ | cytosol | - | (bin_026_contig26_2_205_+) or (bin_026_contig371_5278_6024_-) or (bin_026_contig452_3666_4436_+) | -
4.2.1.59-RXN: (3R)-3-hydroxyoctanoyl-[acyl-carrier protein] hydro-lyase (oct-2-enoyl-[acyl-carrier protein]-forming) | a (3R)-3-hydroxyoctanoyl-[acp] -> a (2E)-oct-2-enoyl-[acp] + H2O | cytosol | - | (bin_026_contig375_4640_5077_+) or (bin_026_contig311_9002_9340_-) | -
RXN-9659: trans oct-2-enoyl-[acp] reductase | a (2E)-oct-2-enoyl-[acp] + NADH + H+ -> an octanoyl-[acp] + NAD+ | cytosol | - | bin_026_contig307_16525_17313_- | -
RXN-9527: 3-oxo-decanoyl-[acyl-carrier protein] synthase | an octanoyl-[acp] + a malonyl-[acp] + H+ -> a 3-oxodecanoyl-[acp] + CO2 + a soluble [acyl-carrier protein] | cytosol | - | (bin_026_contig26_1051_1353_+) or (bin_026_contig26_571_957_+) | -
RXN-9528: 3-oxo-decanoyl-[acyl-carrier protein] reductase | a 3-oxodecanoyl-[acp] + NADPH + H+ -> a (3R)-3-hydroxydecanoyl-[acp] + NADP+ | cytosol | - | (bin_026_contig26_2_205_+) or (bin_026_contig371_5278_6024_-) or (bin_026_contig452_3666_4436_+) | -
RXN-9655: (3R)-3-hydroxydecanoyl-[acyl-carrier protein] hydro-lyase | a (3R)-3-hydroxydecanoyl-[acp] -> a (2E)-dec-2-enoyl-[acp] + H2O | cytosol | - | (bin_026_contig375_4640_5077_+) or (bin_026_contig311_9002_9340_-) | -
RXN-9660: trans-Δ2-decenoyl-[acp]-reductase | a (2E)-dec-2-enoyl-[acp] + NADH + H+ -> a decanoyl-[acp] + NAD+ | cytosol | - | bin_026_contig307_16525_17313_- | -
RXN-9531: 3-oxo-dodecanoyl-[acyl-carrier protein] synthase | a decanoyl-[acp] + a malonyl-[acp] + H+ -> a 3-oxododecanoyl-[acp] + CO2 + a soluble [acyl-carrier protein] | cytosol | - | (bin_026_contig26_1051_1353_+) or (bin_026_contig26_571_957_+) | -
RXN-9532: 3-oxo-dodecanoyl-[acyl-carrier protein] reductase | a 3-oxododecanoyl-[acp] + NADPH + H+ -> a (3R)-3-hydroxydodecanoyl-[acp] + NADP+ | cytosol | - | (bin_026_contig26_2_205_+) or (bin_026_contig371_5278_6024_-) or (bin_026_contig452_3666_4436_+) | -
RXN-9533: (3R)-3-Hydroxybutanoyl-[acyl-carrier-protein] hydro-lyase | a (3R)-3-hydroxydodecanoyl-[acp] -> a (2E)-dodec-2-enoyl-[acp] + H2O | cytosol | - | (bin_026_contig375_4640_5077_+) or (bin_026_contig311_9002_9340_-) | -
RXN-9661: trans dodec-2-enoyl-[acp] reductase | a (2E)-dodec-2-enoyl-[acp] + NADH + H+ -> a dodecanoyl-[acp] + NAD+ | cytosol | - | bin_026_contig307_16525_17313_- | -
RXN-9535: dodecanoyl-[acyl-carrier-protein]:malonyl-[acyl-carrier-protein] | a dodecanoyl-[acp] + a malonyl-[acp] + H+ -> a 3-oxotetradecanoyl-[acp] + CO2 + a soluble [acyl-carrier protein] | cytosol | - | (bin_026_contig26_1051_1353_+) or (bin_026_contig26_571_957_+) | -
RXN-9536: 3-oxo-meristoyl-[acyl-carrier protein] reductase | a 3-oxotetradecanoyl-[acp] + NADPH + H+ -> a (3R)-3-hydroxytetradecanoyl-[acp] + NADP+ | cytosol | - | (bin_026_contig26_2_205_+) or (bin_026_contig371_5278_6024_-) or (bin_026_contig452_3666_4436_+) | -
RXN-9537: (3R)-3-Hydroxypalmitoyl-[acyl-carrier-protein] hydro-lyase | a (3R)-3-hydroxytetradecanoyl-[acp] -> a (2E)-tetradec-2-enoyl-[acp] + H2O | cytosol | - | (bin_026_contig375_4640_5077_+) or (bin_026_contig311_9002_9340_-) | -
RXN-9662: trans tetradec-2-enoyl-[acp] reductase | a (2E)-tetradec-2-enoyl-[acp] + NADH + H+ -> a myristoyl-[acp] + NAD+ | cytosol | - | bin_026_contig307_16525_17313_- | -
RXN-9539: 3-oxo-palmitoyl-[acyl-carrier protein] synthase | a myristoyl-[acp] + a malonyl-[acp] + H+ -> a 3-oxohexadecanoyl-[acp] + CO2 + a soluble [acyl-carrier protein] | cytosol | - | (bin_026_contig26_1051_1353_+) or (bin_026_contig26_571_957_+) | -
RXN-9540: 3-oxo-palmitoyl-[acyl-carrier protein] reductase | a 3-oxohexadecanoyl-[acp] + NADPH + H+ -> a (3R)-3-hydroxyhexadecanoyl-[acp] + NADP+ | cytosol | - | (bin_026_contig26_2_205_+) or (bin_026_contig371_5278_6024_-) or (bin_026_contig452_3666_4436_+) | -
4.2.1.61-RXN: (3R)-3-hydroxypalmitoyl-[acyl-carrier protein] hydro-lyase (hexadec-2-enoyl-[acyl-carrier protein]-forming) | a (3R)-3-hydroxyhexadecanoyl-[acp] -> H2O + a (2E)-hexadec-2-enoyl-[acp] | cytosol | - | (bin_026_contig375_4640_5077_+) or (bin_026_contig311_9002_9340_-) | -
RXN-9663: trans hexadecenoyl-[acp] reductase | a (2E)-hexadec-2-enoyl-[acp] + NADH + H+ -> a palmitoyl-[acp] + NAD+ | cytosol | - | bin_026_contig307_16525_17313_- | -
RXN-9549: fatty-acyl-ACP hydrolase | a palmitoyl-[acp] + H2O -> palmitate + a soluble [acyl-carrier protein] + H+ | cytosol | - | - | -
RXN-9623: Palmitate:CoA ligase (AMP-forming) | palmitate + CoA + ATP -> palmitoyl-CoA + diphosphate + AMP | cytosol | - | (bin_026_contig326_9424_9654_+) or (bin_026_contig326_9800_10126_+) or (bin_026_contig326_10298_10549_+) or (bin_026_contig130_608_2635_+) or (bin_026_contig326_10459_10947_+) | -
3.1.2.21-RXN: Dodecanoyl-[acyl-carrier-protein] hydrolase | a dodecanoyl-[acp] + H2O -> a soluble [acyl-carrier protein] + laurate + H+ | cytosol | - | - | -
RXN-16393: fatty-acid--CoA ligase (dodecanoate), peroxisomal | laurate + CoA + ATP -> lauroyl-CoA + diphosphate + AMP | cytosol | - | (bin_026_contig326_9424_9654_+) or (bin_026_contig326_9800_10126_+) or (bin_026_contig326_10298_10549_+) or (bin_026_contig130_608_2635_+) or (bin_026_contig326_10459_10947_+) | -